# Probable phospholipid-transporting ATPase IC (gene ATP8B1, UniProt O43520, HMDBP01192, locus 18q21-q22|18q21.31); also called ATPase class I type 8B member 1, Familial intrahepatic cholestasis type 1 (part 3 of 22)

Organism: Homo sapiens

## Associated metabolites
PE(18:1(11Z)/24:1(15Z)); PE(18:1(11Z)/P-16:0); PE(18:1(11Z)/P-18:0); PE(18:1(11Z)/P-18:1(11Z)); PE(18:1(11Z)/P-18:1(9Z)); PE(18:1(9Z)/14:0); PE(18:1(9Z)/14:1(9Z)); PE(18:1(9Z)/15:0); PE(18:1(9Z)/16:0); PE(18:1(9Z)/16:1(9Z)); PE(18:1(9Z)/18:0); PE(18:1(9Z)/18:1(11Z)); PE(18:1(9Z)/18:1(9Z)); PE(18:1(9Z)/18:2(9Z,12Z)); PE(18:1(9Z)/18:3(6Z,9Z,12Z)); PE(18:1(9Z)/18:3(9Z,12Z,15Z)); PE(18:1(9Z)/18:4(6Z,9Z,12Z,15Z)); PE(18:1(9Z)/20:0); PE(18:1(9Z)/20:1(11Z)); PE(18:1(9Z)/20:2(11Z,14Z)); PE(18:1(9Z)/20:3(5Z,8Z,11Z)); PE(18:1(9Z)/20:3(8Z,11Z,14Z)); PE(18:1(9Z)/20:4(5Z,8Z,11Z,14Z)); PE(18:1(9Z)/20:4(8Z,11Z,14Z,17Z)); PE(18:1(9Z)/20:5(5Z,8Z,11Z,14Z,17Z)); PE(18:1(9Z)/22:0); PE(18:1(9Z)/22:1(13Z)); PE(18:1(9Z)/22:2(13Z,16Z)); PE(18:1(9Z)/22:4(7Z,10Z,13Z,16Z)); PE(18:1(9Z)/22:5(4Z,7Z,10Z,13Z,16Z)); PE(18:1(9Z)/22:5(7Z,10Z,13Z,16Z,19Z)); PE(18:1(9Z)/22:6(4Z,7Z,10Z,13Z,16Z,19Z)); PE(18:1(9Z)/24:0); PE(18:1(9Z)/24:1(15Z)); PE(18:1(9Z)/P-16:0); PE(18:1(9Z)/P-18:0); PE(18:1(9Z)/P-18:1(11Z)); PE(18:1(9Z)/P-18:1(9Z)); PE(18:2(9Z,12Z)/14:0); PE(18:2(9Z,12Z)/14:1(9Z)); PE(18:2(9Z,12Z)/15:0); PE(18:2(9Z,12Z)/16:0); PE(18:2(9Z,12Z)/16:1(9Z)); PE(18:2(9Z,12Z)/18:0); PE(18:2(9Z,12Z)/18:1(11Z)); PE(18:2(9Z,12Z)/18:1(9Z)); PE(18:2(9Z,12Z)/18:2(9Z,12Z)); PE(18:2(9Z,12Z)/18:3(6Z,9Z,12Z)); PE(18:2(9Z,12Z)/18:3(9Z,12Z,15Z)); PE(18:2(9Z,12Z)/18:4(6Z,9Z,12Z,15Z)); PE(18:2(9Z,12Z)/20:0); PE(18:2(9Z,12Z)/20:1(11Z)); PE(18:2(9Z,12Z)/20:2(11Z,14Z)); PE(18:2(9Z,12Z)/20:3(5Z,8Z,11Z)); PE(18:2(9Z,12Z)/20:3(8Z,11Z,14Z)); PE(18:2(9Z,12Z)/20:4(5Z,8Z,11Z,14Z)); PE(18:2(9Z,12Z)/20:4(8Z,11Z,14Z,17Z)); PE(18:2(9Z,12Z)/20:5(5Z,8Z,11Z,14Z,17Z)); PE(18:2(9Z,12Z)/22:0); PE(18:2(9Z,12Z)/22:1(13Z)); PE(18:2(9Z,12Z)/22:2(13Z,16Z)); PE(18:2(9Z,12Z)/22:4(7Z,10Z,13Z,16Z)); PE(18:2(9Z,12Z)/22:5(4Z,7Z,10Z,13Z,16Z)); PE(18:2(9Z,12Z)/22:5(7Z,10Z,13Z,16Z,19Z)); PE(18:2(9Z,12Z)/22:6(4Z,7Z,10Z,13Z,16Z,19Z)); PE(18:2(9Z,12Z)/24:0); PE(18:2(9Z,12Z)/24:1(15Z)); PE(18:2(9Z,12Z)/P-16:0); PE(18:2(9Z,12Z)/P-18:0); PE(18:2(9Z,12Z)/P-18:1(11Z)); PE(18:2(9Z,12Z)/P-18:1(9Z)); PE(18:3(6Z,9Z,12Z)/14:0); PE(18:3(6Z,9Z,12Z)/14:1(9Z)); PE(18:3(6Z,9Z,12Z)/15:0); PE(18:3(6Z,9Z,12Z)/16:0); PE(18:3(6Z,9Z,12Z)/16:1(9Z)); PE(18:3(6Z,9Z,12Z)/18:0); PE(18:3(6Z,9Z,12Z)/18:1(11Z)); PE(18:3(6Z,9Z,12Z)/18:1(9Z)); PE(18:3(6Z,9Z,12Z)/18:2(9Z,12Z)); PE(18:3(6Z,9Z,12Z)/18:3(6Z,9Z,12Z)); PE(18:3(6Z,9Z,12Z)/18:3(9Z,12Z,15Z)); PE(18:3(6Z,9Z,12Z)/18:4(6Z,9Z,12Z,15Z)); PE(18:3(6Z,9Z,12Z)/20:0); PE(18:3(6Z,9Z,12Z)/20:1(11Z)); PE(18:3(6Z,9Z,12Z)/20:2(11Z,14Z)); PE(18:3(6Z,9Z,12Z)/20:3(5Z,8Z,11Z)); PE(18:3(6Z,9Z,12Z)/20:3(8Z,11Z,14Z)); PE(18:3(6Z,9Z,12Z)/20:4(5Z,8Z,11Z,14Z)); PE(18:3(6Z,9Z,12Z)/20:4(8Z,11Z,14Z,17Z)); PE(18:3(6Z,9Z,12Z)/20:5(5Z,8Z,11Z,14Z,17Z)); PE(18:3(6Z,9Z,12Z)/22:0); PE(18:3(6Z,9Z,12Z)/22:1(13Z)); PE(18:3(6Z,9Z,12Z)/22:2(13Z,16Z)); PE(18:3(6Z,9Z,12Z)/22:4(7Z,10Z,13Z,16Z)); PE(18:3(6Z,9Z,12Z)/22:5(4Z,7Z,10Z,13Z,16Z)); PE(18:3(6Z,9Z,12Z)/22:5(7Z,10Z,13Z,16Z,19Z)); PE(18:3(6Z,9Z,12Z)/22:6(4Z,7Z,10Z,13Z,16Z,19Z)); PE(18:3(6Z,9Z,12Z)/24:0); PE(18:3(6Z,9Z,12Z)/24:1(15Z)); PE(18:3(6Z,9Z,12Z)/P-16:0); PE(18:3(6Z,9Z,12Z)/P-18:0); PE(18:3(6Z,9Z,12Z)/P-18:1(11Z)); PE(18:3(6Z,9Z,12Z)/P-18:1(9Z)); PE(18:3(9Z,12Z,15Z)/14:0); PE(18:3(9Z,12Z,15Z)/14:1(9Z)); PE(18:3(9Z,12Z,15Z)/15:0); PE(18:3(9Z,12Z,15Z)/16:0); PE(18:3(9Z,12Z,15Z)/16:1(9Z)); PE(18:3(9Z,12Z,15Z)/18:0); PE(18:3(9Z,12Z,15Z)/18:1(11Z)); PE(18:3(9Z,12Z,15Z)/18:1(9Z)); PE(18:3(9Z,12Z,15Z)/18:2(9Z,12Z)); PE(18:3(9Z,12Z,15Z)/18:3(6Z,9Z,12Z)); PE(18:3(9Z,12Z,15Z)/18:3(9Z,12Z,15Z)); PE(18:3(9Z,12Z,15Z)/18:4(6Z,9Z,12Z,15Z)); PE(18:3(9Z,12Z,15Z)/20:0); PE(18:3(9Z,12Z,15Z)/20:1(11Z)); PE(18:3(9Z,12Z,15Z)/20:2(11Z,14Z)); PE(18:3(9Z,12Z,15Z)/20:3(5Z,8Z,11Z)); PE(18:3(9Z,12Z,15Z)/20:3(8Z,11Z,14Z)); PE(18:3(9Z,12Z,15Z)/20:4(5Z,8Z,11Z,14Z)); PE(18:3(9Z,12Z,15Z)/20:4(8Z,11Z,14Z,17Z)); PE(18:3(9Z,12Z,15Z)/20:5(5Z,8Z,11Z,14Z,17Z)); PE(18:3(9Z,12Z,15Z)/22:0); PE(18:3(9Z,12Z,15Z)/22:1(13Z)); PE(18:3(9Z,12Z,15Z)/22:2(13Z,16Z)); PE(18:3(9Z,12Z,15Z)/22:4(7Z,10Z,13Z,16Z)); PE(18:3(9Z,12Z,15Z)/22:5(4Z,7Z,10Z,13Z,16Z)); PE(18:3(9Z,12Z,15Z)/22:5(7Z,10Z,13Z,16Z,19Z)); PE(18:3(9Z,12Z,15Z)/22:6(4Z,7Z,10Z,13Z,16Z,19Z)); PE(18:3(9Z,12Z,15Z)/24:0); PE(18:3(9Z,12Z,15Z)/24:1(15Z)); PE(18:3(9Z,12Z,15Z)/P-16:0); PE(18:3(9Z,12Z,15Z)/P-18:0); PE(18:3(9Z,12Z,15Z)/P-18:1(11Z)); PE(18:3(9Z,12Z,15Z)/P-18:1(9Z)); PE(18:4(6Z,9Z,12Z,15Z)/14:0); PE(18:4(6Z,9Z,12Z,15Z)/14:1(9Z)); PE(18:4(6Z,9Z,12Z,15Z)/15:0); PE(18:4(6Z,9Z,12Z,15Z)/16:0); PE(18:4(6Z,9Z,12Z,15Z)/16:1(9Z)); PE(18:4(6Z,9Z,12Z,15Z)/18:0); PE(18:4(6Z,9Z,12Z,15Z)/18:1(11Z)); PE(18:4(6Z,9Z,12Z,15Z)/18:1(9Z)); PE(18:4(6Z,9Z,12Z,15Z)/18:2(9Z,12Z)); PE(18:4(6Z,9Z,12Z,15Z)/18:3(6Z,9Z,12Z)); PE(18:4(6Z,9Z,12Z,15Z)/18:3(9Z,12Z,15Z)); PE(18:4(6Z,9Z,12Z,15Z)/18:4(6Z,9Z,12Z,15Z)); PE(18:4(6Z,9Z,12Z,15Z)/20:0); PE(18:4(6Z,9Z,12Z,15Z)/20:1(11Z)); PE(18:4(6Z,9Z,12Z,15Z)/20:2(11Z,14Z)); PE(18:4(6Z,9Z,12Z,15Z)/20:3(5Z,8Z,11Z)); PE(18:4(6Z,9Z,12Z,15Z)/20:3(8Z,11Z,14Z)); PE(18:4(6Z,9Z,12Z,15Z)/20:4(5Z,8Z,11Z,14Z)); PE(18:4(6Z,9Z,12Z,15Z)/20:4(8Z,11Z,14Z,17Z)); PE(18:4(6Z,9Z,12Z,15Z)/20:5(5Z,8Z,11Z,14Z,17Z)); PE(18:4(6Z,9Z,12Z,15Z)/22:0); PE(18:4(6Z,9Z,12Z,15Z)/22:1(13Z)); PE(18:4(6Z,9Z,12Z,15Z)/22:2(13Z,16Z)); PE(18:4(6Z,9Z,12Z,15Z)/22:4(7Z,10Z,13Z,16Z)); PE(18:4(6Z,9Z,12Z,15Z)/22:5(4Z,7Z,10Z,13Z,16Z)); PE(18:4(6Z,9Z,12Z,15Z)/22:5(7Z,10Z,13Z,16Z,19Z)); PE(18:4(6Z,9Z,12Z,15Z)/22:6(4Z,7Z,10Z,13Z,16Z,19Z)); PE(18:4(6Z,9Z,12Z,15Z)/24:0); PE(18:4(6Z,9Z,12Z,15Z)/24:1(15Z)); PE(18:4(6Z,9Z,12Z,15Z)/P-16:0); PE(18:4(6Z,9Z,12Z,15Z)/P-18:0); PE(18:4(6Z,9Z,12Z,15Z)/P-18:1(11Z)); PE(18:4(6Z,9Z,12Z,15Z)/P-18:1(9Z)); PE(20:0/14:0); PE(20:0/14:1(9Z)); PE(20:0/15:0); PE(20:0/16:0); PE(20:0/16:1(9Z)); PE(20:0/18:0); PE(20:0/18:1(11Z)); PE(20:0/18:1(9Z)); PE(20:0/18:2(9Z,12Z)); PE(20:0/18:3(6Z,9Z,12Z)); PE(20:0/18:3(9Z,12Z,15Z)); PE(20:0/18:4(6Z,9Z,12Z,15Z)); PE(20:0/20:0); PE(20:0/20:1(11Z)); PE(20:0/20:2(11Z,14Z)); PE(20:0/20:3(5Z,8Z,11Z)); PE(20:0/20:3(8Z,11Z,14Z)); PE(20:0/20:4(5Z,8Z,11Z,14Z)); PE(20:0/20:4(8Z,11Z,14Z,17Z)); PE(20:0/20:5(5Z,8Z,11Z,14Z,17Z)); PE(20:0/22:0); PE(20:0/22:1(13Z)); PE(20:0/22:2(13Z,16Z)); PE(20:0/22:4(7Z,10Z,13Z,16Z)); PE(20:0/22:5(4Z,7Z,10Z,13Z,16Z)); PE(20:0/22:5(7Z,10Z,13Z,16Z,19Z)); PE(20:0/22:6(4Z,7Z,10Z,13Z,16Z,19Z)); PE(20:0/24:0); PE(20:0/24:1(15Z)); PE(20:0/P-16:0); PE(20:0/P-18:0); PE(20:0/P-18:1(11Z)); PE(20:0/P-18:1(9Z)); PE(20:1(11Z)/14:0); PE(20:1(11Z)/14:1(9Z)); PE(20:1(11Z)/15:0); PE(20:1(11Z)/16:0); PE(20:1(11Z)/16:1(9Z)); PE(20:1(11Z)/18:0); PE(20:1(11Z)/18:1(11Z)); PE(20:1(11Z)/18:1(9Z)); PE(20:1(11Z)/18:2(9Z,12Z)); PE(20:1(11Z)/18:3(6Z,9Z,12Z)); PE(20:1(11Z)/18:3(9Z,12Z,15Z)); PE(20:1(11Z)/18:4(6Z,9Z,12Z,15Z)); PE(20:1(11Z)/20:0); PE(20:1(11Z)/20:1(11Z)); PE(20:1(11Z)/20:2(11Z,14Z)); PE(20:1(11Z)/20:3(5Z,8Z,11Z)); PE(20:1(11Z)/20:3(8Z,11Z,14Z)); PE(20:1(11Z)/20:4(5Z,8Z,11Z,14Z)); PE(20:1(11Z)/20:4(8Z,11Z,14Z,17Z)); PE(20:1(11Z)/20:5(5Z,8Z,11Z,14Z,17Z)); PE(20:1(11Z)/22:0); PE(20:1(11Z)/22:1(13Z)); PE(20:1(11Z)/22:2(13Z,16Z)); PE(20:1(11Z)/22:4(7Z,10Z,13Z,16Z)); PE(20:1(11Z)/22:5(4Z,7Z,10Z,13Z,16Z)); PE(20:1(11Z)/22:5(7Z,10Z,13Z,16Z,19Z)); PE(20:1(11Z)/22:6(4Z,7Z,10Z,13Z,16Z,19Z)); PE(20:1(11Z)/24:0); PE(20:1(11Z)/24:1(15Z)); PE(20:1(11Z)/P-16:0); PE(20:1(11Z)/P-18:0); PE(20:1(11Z)/P-18:1(11Z)); PE(20:1(11Z)/P-18:1(9Z)); PE(20:2(11Z,14Z)/14:0); PE(20:2(11Z,14Z)/14:1(9Z)); PE(20:2(11Z,14Z)/15:0); PE(20:2(11Z,14Z)/16:0); PE(20:2(11Z,14Z)/16:1(9Z)); PE(20:2(11Z,14Z)/18:0); PE(20:2(11Z,14Z)/18:1(11Z)); PE(20:2(11Z,14Z)/18:1(9Z)); PE(20:2(11Z,14Z)/18:2(9Z,12Z)); PE(20:2(11Z,14Z)/18:3(6Z,9Z,12Z)); PE(20:2(11Z,14Z)/18:3(9Z,12Z,15Z)); PE(20:2(11Z,14Z)/18:4(6Z,9Z,12Z,15Z)); PE(20:2(11Z,14Z)/20:0); PE(20:2(11Z,14Z)/20:1(11Z)); PE(20:2(11Z,14Z)/20:2(11Z,14Z)); PE(20:2(11Z,14Z)/20:3(5Z,8Z,11Z)); PE(20:2(11Z,14Z)/20:3(8Z,11Z,14Z)); PE(20:2(11Z,14Z)/20:4(5Z,8Z,11Z,14Z)); PE(20:2(11Z,14Z)/20:4(8Z,11Z,14Z,17Z)); PE(20:2(11Z,14Z)/20:5(5Z,8Z,11Z,14Z,17Z)); PE(20:2(11Z,14Z)/22:0); PE(20:2(11Z,14Z)/22:1(13Z)); PE(20:2(11Z,14Z)/22:2(13Z,16Z)); PE(20:2(11Z,14Z)/22:4(7Z,10Z,13Z,16Z)); PE(20:2(11Z,14Z)/22:5(4Z,7Z,10Z,13Z,16Z)); PE(20:2(11Z,14Z)/22:5(7Z,10Z,13Z,16Z,19Z)); PE(20:2(11Z,14Z)/22:6(4Z,7Z,10Z,13Z,16Z,19Z)); PE(20:2(11Z,14Z)/24:0); PE(20:2(11Z,14Z)/24:1(15Z)); PE(20:2(11Z,14Z)/P-16:0); PE(20:2(11Z,14Z)/P-18:0); PE(20:2(11Z,14Z)/P-18:1(11Z)); PE(20:2(11Z,14Z)/P-18:1(9Z)); PE(20:3(5Z,8Z,11Z)/14:0); PE(20:3(5Z,8Z,11Z)/14:1(9Z)); PE(20:3(5Z,8Z,11Z)/15:0); PE(20:3(5Z,8Z,11Z)/16:0); PE(20:3(5Z,8Z,11Z)/16:1(9Z)); PE(20:3(5Z,8Z,11Z)/18:0); PE(20:3(5Z,8Z,11Z)/18:1(11Z)); PE(20:3(5Z,8Z,11Z)/18:1(9Z)); PE(20:3(5Z,8Z,11Z)/18:2(9Z,12Z)); PE(20:3(5Z,8Z,11Z)/18:3(6Z,9Z,12Z)); PE(20:3(5Z,8Z,11Z)/18:3(9Z,12Z,15Z)); PE(20:3(5Z,8Z,11Z)/18:4(6Z,9Z,12Z,15Z)); PE(20:3(5Z,8Z,11Z)/20:0); PE(20:3(5Z,8Z,11Z)/20:1(11Z)); PE(20:3(5Z,8Z,11Z)/20:2(11Z,14Z)); PE(20:3(5Z,8Z,11Z)/20:3(5Z,8Z,11Z)); PE(20:3(5Z,8Z,11Z)/20:3(8Z,11Z,14Z)); PE(20:3(5Z,8Z,11Z)/20:4(5Z,8Z,11Z,14Z)); PE(20:3(5Z,8Z,11Z)/20:4(8Z,11Z,14Z,17Z)); PE(20:3(5Z,8Z,11Z)/20:5(5Z,8Z,11Z,14Z,17Z)); PE(20:3(5Z,8Z,11Z)/22:0); PE(20:3(5Z,8Z,11Z)/22:1(13Z)); PE(20:3(5Z,8Z,11Z)/22:2(13Z,16Z)); PE(20:3(5Z,8Z,11Z)/22:4(7Z,10Z,13Z,16Z)); PE(20:3(5Z,8Z,11Z)/22:5(4Z,7Z,10Z,13Z,16Z)); PE(20:3(5Z,8Z,11Z)/22:5(7Z,10Z,13Z,16Z,19Z)); PE(20:3(5Z,8Z,11Z)/22:6(4Z,7Z,10Z,13Z,16Z,19Z)); PE(20:3(5Z,8Z,11Z)/24:0); PE(20:3(5Z,8Z,11Z)/24:1(15Z)); PE(20:3(5Z,8Z,11Z)/P-16:0); PE(20:3(5Z,8Z,11Z)/P-18:0); PE(20:3(5Z,8Z,11Z)/P-18:1(11Z)); PE(20:3(5Z,8Z,11Z)/P-18:1(9Z)); PE(20:3(8Z,11Z,14Z)/14:0); PE(20:3(8Z,11Z,14Z)/14:1(9Z)); PE(20:3(8Z,11Z,14Z)/15:0); PE(20:3(8Z,11Z,14Z)/16:0); PE(20:3(8Z,11Z,14Z)/16:1(9Z)); PE(20:3(8Z,11Z,14Z)/18:0); PE(20:3(8Z,11Z,14Z)/18:1(11Z)); PE(20:3(8Z,11Z,14Z)/18:1(9Z)); PE(20:3(8Z,11Z,14Z)/18:2(9Z,12Z)); PE(20:3(8Z,11Z,14Z)/18:3(6Z,9Z,12Z)); PE(20:3(8Z,11Z,14Z)/18:3(9Z,12Z,15Z)); PE(20:3(8Z,11Z,14Z)/18:4(6Z,9Z,12Z,15Z)); PE(20:3(8Z,11Z,14Z)/20:0); PE(20:3(8Z,11Z,14Z)/20:1(11Z)); PE(20:3(8Z,11Z,14Z)/20:2(11Z,14Z)); PE(20:3(8Z,11Z,14Z)/20:3(5Z,8Z,11Z)); PE(20:3(8Z,11Z,14Z)/20:3(8Z,11Z,14Z)); PE(20:3(8Z,11Z,14Z)/20:4(5Z,8Z,11Z,14Z)); PE(20:3(8Z,11Z,14Z)/20:4(8Z,11Z,14Z,17Z)); PE(20:3(8Z,11Z,14Z)/20:5(5Z,8Z,11Z,14Z,17Z)); PE(20:3(8Z,11Z,14Z)/22:0); PE(20:3(8Z,11Z,14Z)/22:1(13Z)); PE(20:3(8Z,11Z,14Z)/22:2(13Z,16Z)); PE(20:3(8Z,11Z,14Z)/22:4(7Z,10Z,13Z,16Z)); PE(20:3(8Z,11Z,14Z)/22:5(4Z,7Z,10Z,13Z,16Z)); PE(20:3(8Z,11Z,14Z)/22:5(7Z,10Z,13Z,16Z,19Z)); PE(20:3(8Z,11Z,14Z)/22:6(4Z,7Z,10Z,13Z,16Z,19Z)); PE(20:3(8Z,11Z,14Z)/24:0); PE(20:3(8Z,11Z,14Z)/24:1(15Z)); PE(20:3(8Z,11Z,14Z)/P-16:0); PE(20:3(8Z,11Z,14Z)/P-18:0); PE(20:3(8Z,11Z,14Z)/P-18:1(11Z)); PE(20:3(8Z,11Z,14Z)/P-18:1(9Z)); PE(20:4(5Z,8Z,11Z,14Z)/14:0); PE(20:4(5Z,8Z,11Z,14Z)/14:1(9Z)); PE(20:4(5Z,8Z,11Z,14Z)/15:0); PE(20:4(5Z,8Z,11Z,14Z)/16:0); PE(20:4(5Z,8Z,11Z,14Z)/16:1(9Z)); PE(20:4(5Z,8Z,11Z,14Z)/18:0); PE(20:4(5Z,8Z,11Z,14Z)/18:1(11Z)); PE(20:4(5Z,8Z,11Z,14Z)/18:1(9Z)); PE(20:4(5Z,8Z,11Z,14Z)/18:2(9Z,12Z)); PE(20:4(5Z,8Z,11Z,14Z)/18:3(6Z,9Z,12Z)); PE(20:4(5Z,8Z,11Z,14Z)/18:3(9Z,12Z,15Z)); PE(20:4(5Z,8Z,11Z,14Z)/18:4(6Z,9Z,12Z,15Z)); PE(20:4(5Z,8Z,11Z,14Z)/20:0); PE(20:4(5Z,8Z,11Z,14Z)/20:1(11Z)); PE(20:4(5Z,8Z,11Z,14Z)/20:2(11Z,14Z)); PE(20:4(5Z,8Z,11Z,14Z)/20:3(5Z,8Z,11Z)); PE(20:4(5Z,8Z,11Z,14Z)/20:3(8Z,11Z,14Z)); PE(20:4(5Z,8Z,11Z,14Z)/20:4(5Z,8Z,11Z,14Z)); PE(20:4(5Z,8Z,11Z,14Z)/20:4(8Z,11Z,14Z,17Z)); PE(20:4(5Z,8Z,11Z,14Z)/20:5(5Z,8Z,11Z,14Z,17Z)); PE(20:4(5Z,8Z,11Z,14Z)/22:0); PE(20:4(5Z,8Z,11Z,14Z)/22:1(13Z)); PE(20:4(5Z,8Z,11Z,14Z)/22:2(13Z,16Z)); PE(20:4(5Z,8Z,11Z,14Z)/22:4(7Z,10Z,13Z,16Z)); PE(20:4(5Z,8Z,11Z,14Z)/22:5(4Z,7Z,10Z,13Z,16Z)); PE(20:4(5Z,8Z,11Z,14Z)/22:5(7Z,10Z,13Z,16Z,19Z)); PE(20:4(5Z,8Z,11Z,14Z)/22:6(4Z,7Z,10Z,13Z,16Z,19Z)); PE(20:4(5Z,8Z,11Z,14Z)/24:0); PE(20:4(5Z,8Z,11Z,14Z)/24:1(15Z)); PE(20:4(5Z,8Z,11Z,14Z)/P-16:0); PE(20:4(5Z,8Z,11Z,14Z)/P-18:0); PE(20:4(5Z,8Z,11Z,14Z)/P-18:1(11Z)); PE(20:4(5Z,8Z,11Z,14Z)/P-18:1(9Z)); PE(20:4(8Z,11Z,14Z,17Z)/14:0); PE(20:4(8Z,11Z,14Z,17Z)/14:1(9Z)); PE(20:4(8Z,11Z,14Z,17Z)/15:0); PE(20:4(8Z,11Z,14Z,17Z)/16:0); PE(20:4(8Z,11Z,14Z,17Z)/16:1(9Z)); PE(20:4(8Z,11Z,14Z,17Z)/18:0); PE(20:4(8Z,11Z,14Z,17Z)/18:1(11Z)); PE(20:4(8Z,11Z,14Z,17Z)/18:1(9Z)); PE(20:4(8Z,11Z,14Z,17Z)/18:2(9Z,12Z)); PE(20:4(8Z,11Z,14Z,17Z)/18:3(6Z,9Z,12Z)); PE(20:4(8Z,11Z,14Z,17Z)/18:3(9Z,12Z,15Z)); PE(20:4(8Z,11Z,14Z,17Z)/18:4(6Z,9Z,12Z,15Z)); PE(20:4(8Z,11Z,14Z,17Z)/20:0); PE(20:4(8Z,11Z,14Z,17Z)/20:1(11Z)); PE(20:4(8Z,11Z,14Z,17Z)/20:2(11Z,14Z)); PE(20:4(8Z,11Z,14Z,17Z)/20:3(5Z,8Z,11Z)); PE(20:4(8Z,11Z,14Z,17Z)/20:3(8Z,11Z,14Z)); PE(20:4(8Z,11Z,14Z,17Z)/20:4(5Z,8Z,11Z,14Z)); PE(20:4(8Z,11Z,14Z,17Z)/20:4(8Z,11Z,14Z,17Z)); PE(20:4(8Z,11Z,14Z,17Z)/20:5(5Z,8Z,11Z,14Z,17Z)); PE(20:4(8Z,11Z,14Z,17Z)/22:0); PE(20:4(8Z,11Z,14Z,17Z)/22:1(13Z)); PE(20:4(8Z,11Z,14Z,17Z)/22:2(13Z,16Z)); PE(20:4(8Z,11Z,14Z,17Z)/22:4(7Z,10Z,13Z,16Z)); PE(20:4(8Z,11Z,14Z,17Z)/22:5(4Z,7Z,10Z,13Z,16Z)); PE(20:4(8Z,11Z,14Z,17Z)/22:5(7Z,10Z,13Z,16Z,19Z)); PE(20:4(8Z,11Z,14Z,17Z)/22:6(4Z,7Z,10Z,13Z,16Z,19Z)); PE(20:4(8Z,11Z,14Z,17Z)/24:0); PE(20:4(8Z,11Z,14Z,17Z)/24:1(15Z)); PE(20:4(8Z,11Z,14Z,17Z)/P-16:0); PE(20:4(8Z,11Z,14Z,17Z)/P-18:0); PE(20:4(8Z,11Z,14Z,17Z)/P-18:1(11Z)); PE(20:4(8Z,11Z,14Z,17Z)/P-18:1(9Z)); PE(20:5(5Z,8Z,11Z,14Z,17Z)/14:0); PE(20:5(5Z,8Z,11Z,14Z,17Z)/14:1(9Z)); PE(20:5(5Z,8Z,11Z,14Z,17Z)/15:0); PE(20:5(5Z,8Z,11Z,14Z,17Z)/16:0); PE(20:5(5Z,8Z,11Z,14Z,17Z)/16:1(9Z)); PE(20:5(5Z,8Z,11Z,14Z,17Z)/18:0); PE(20:5(5Z,8Z,11Z,14Z,17Z)/18:1(11Z)); PE(20:5(5Z,8Z,11Z,14Z,17Z)/18:1(9Z)); PE(20:5(5Z,8Z,11Z,14Z,17Z)/18:2(9Z,12Z)); PE(20:5(5Z,8Z,11Z,14Z,17Z)/18:3(6Z,9Z,12Z)); PE(20:5(5Z,8Z,11Z,14Z,17Z)/18:3(9Z,12Z,15Z)); PE(20:5(5Z,8Z,11Z,14Z,17Z)/18:4(6Z,9Z,12Z,15Z)); PE(20:5(5Z,8Z,11Z,14Z,17Z)/20:0); PE(20:5(5Z,8Z,11Z,14Z,17Z)/20:1(11Z)); PE(20:5(5Z,8Z,11Z,14Z,17Z)/20:2(11Z,14Z)); PE(20:5(5Z,8Z,11Z,14Z,17Z)/20:3(5Z,8Z,11Z)); PE(20:5(5Z,8Z,11Z,14Z,17Z)/20:3(8Z,11Z,14Z)); PE(20:5(5Z,8Z,11Z,14Z,17Z)/20:4(5Z,8Z,11Z,14Z)); PE(20:5(5Z,8Z,11Z,14Z,17Z)/20:4(8Z,11Z,14Z,17Z)); PE(20:5(5Z,8Z,11Z,14Z,17Z)/20:5(5Z,8Z,11Z,14Z,17Z)); PE(20:5(5Z,8Z,11Z,14Z,17Z)/22:0); PE(20:5(5Z,8Z,11Z,14Z,17Z)/22:1(13Z)); PE(20:5(5Z,8Z,11Z,14Z,17Z)/22:2(13Z,16Z)); PE(20:5(5Z,8Z,11Z,14Z,17Z)/22:4(7Z,10Z,13Z,16Z)); PE(20:5(5Z,8Z,11Z,14Z,17Z)/22:5(4Z,7Z,10Z,13Z,16Z)); PE(20:5(5Z,8Z,11Z,14Z,17Z)/22:5(7Z,10Z,13Z,16Z,19Z)); PE(20:5(5Z,8Z,11Z,14Z,17Z)/22:6(4Z,7Z,10Z,13Z,16Z,19Z)); PE(20:5(5Z,8Z,11Z,14Z,17Z)/24:0); PE(20:5(5Z,8Z,11Z,14Z,17Z)/24:1(15Z)); PE(20:5(5Z,8Z,11Z,14Z,17Z)/P-16:0); PE(20:5(5Z,8Z,11Z,14Z,17Z)/P-18:0); PE(20:5(5Z,8Z,11Z,14Z,17Z)/P-18:1(11Z)); PE(20:5(5Z,8Z,11Z,14Z,17Z)/P-18:1(9Z)); PE(22:0/14:0); PE(22:0/14:1(9Z)); PE(22:0/15:0); PE(22:0/16:0); PE(22:0/16:1(9Z)); PE(22:0/18:0); PE(22:0/18:1(11Z)); PE(22:0/18:1(9Z)); PE(22:0/18:2(9Z,12Z)); PE(22:0/18:3(6Z,9Z,12Z)); PE(22:0/18:3(9Z,12Z,15Z)); PE(22:0/18:4(6Z,9Z,12Z,15Z)); PE(22:0/20:0); PE(22:0/20:1(11Z)); PE(22:0/20:2(11Z,14Z)); PE(22:0/20:3(5Z,8Z,11Z)); PE(22:0/20:3(8Z,11Z,14Z)); PE(22:0/20:4(5Z,8Z,11Z,14Z)); PE(22:0/20:4(8Z,11Z,14Z,17Z)); PE(22:0/20:5(5Z,8Z,11Z,14Z,17Z)); PE(22:0/22:0); PE(22:0/22:1(13Z)); PE(22:0/22:2(13Z,16Z)); PE(22:0/22:4(7Z,10Z,13Z,16Z)); PE(22:0/22:5(4Z,7Z,10Z,13Z,16Z)); PE(22:0/22:5(7Z,10Z,13Z,16Z,19Z)); PE(22:0/22:6(4Z,7Z,10Z,13Z,16Z,19Z)); PE(22:0/24:0); PE(22:0/24:1(15Z)); PE(22:0/P-16:0); PE(22:0/P-18:0); PE(22:0/P-18:1(11Z)); PE(22:0/P-18:1(9Z)); PE(22:1(13Z)/14:0); PE(22:1(13Z)/14:1(9Z)); PE(22:1(13Z)/15:0); PE(22:1(13Z)/16:0); PE(22:1(13Z)/16:1(9Z)); PE(22:1(13Z)/18:0); PE(22:1(13Z)/18:1(11Z)); PE(22:1(13Z)/18:1(9Z)); PE(22:1(13Z)/18:2(9Z,12Z)); PE(22:1(13Z)/18:3(6Z,9Z,12Z)); PE(22:1(13Z)/18:3(9Z,12Z,15Z)); PE(22:1(13Z)/18:4(6Z,9Z,12Z,15Z)); PE(22:1(13Z)/20:0); PE(22:1(13Z)/20:1(11Z)); PE(22:1(13Z)/20:2(11Z,14Z)); PE(22:1(13Z)/20:3(5Z,8Z,11Z)); PE(22:1(13Z)/20:3(8Z,11Z,14Z)); PE(22:1(13Z)/20:4(5Z,8Z,11Z,14Z)); PE(22:1(13Z)/20:4(8Z,11Z,14Z,17Z)); PE(22:1(13Z)/20:5(5Z,8Z,11Z,14Z,17Z)); PE(22:1(13Z)/22:0); PE(22:1(13Z)/22:1(13Z)); PE(22:1(13Z)/22:2(13Z,16Z)); PE(22:1(13Z)/22:4(7Z,10Z,13Z,16Z)); PE(22:1(13Z)/22:5(4Z,7Z,10Z,13Z,16Z)); PE(22:1(13Z)/22:5(7Z,10Z,13Z,16Z,19Z)); PE(22:1(13Z)/22:6(4Z,7Z,10Z,13Z,16Z,19Z)); PE(22:1(13Z)/24:0); PE(22:1(13Z)/24:1(15Z)); PE(22:1(13Z)/P-16:0); PE(22:1(13Z)/P-18:0); PE(22:1(13Z)/P-18:1(11Z)); PE(22:1(13Z)/P-18:1(9Z)); PE(22:2(13Z,16Z)/14:0); PE(22:2(13Z,16Z)/14:1(9Z)); PE(22:2(13Z,16Z)/15:0); PE(22:2(13Z,16Z)/16:0); PE(22:2(13Z,16Z)/16:1(9Z)); PE(22:2(13Z,16Z)/18:0); PE(22:2(13Z,16Z)/18:1(11Z)); PE(22:2(13Z,16Z)/18:1(9Z)); PE(22:2(13Z,16Z)/18:2(9Z,12Z)); PE(22:2(13Z,16Z)/18:3(6Z,9Z,12Z)); PE(22:2(13Z,16Z)/18:3(9Z,12Z,15Z)); PE(22:2(13Z,16Z)/18:4(6Z,9Z,12Z,15Z)); PE(22:2(13Z,16Z)/20:0); PE(22:2(13Z,16Z)/20:1(11Z)); PE(22:2(13Z,16Z)/20:2(11Z,14Z)); PE(22:2(13Z,16Z)/20:3(5Z,8Z,11Z)); PE(22:2(13Z,16Z)/20:3(8Z,11Z,14Z)); PE(22:2(13Z,16Z)/20:4(5Z,8Z,11Z,14Z)); PE(22:2(13Z,16Z)/20:4(8Z,11Z,14Z,17Z)); PE(22:2(13Z,16Z)/20:5(5Z,8Z,11Z,14Z,17Z)); PE(22:2(13Z,16Z)/22:0); PE(22:2(13Z,16Z)/22:1(13Z)); PE(22:2(13Z,16Z)/22:2(13Z,16Z)); PE(22:2(13Z,16Z)/22:4(7Z,10Z,13Z,16Z)); PE(22:2(13Z,16Z)/22:5(4Z,7Z,10Z,13Z,16Z)); PE(22:2(13Z,16Z)/22:5(7Z,10Z,13Z,16Z,19Z)); PE(22:2(13Z,16Z)/22:6(4Z,7Z,10Z,13Z,16Z,19Z)); PE(22:2(13Z,16Z)/24:0); PE(22:2(13Z,16Z)/24:1(15Z)); PE(22:2(13Z,16Z)/P-16:0); PE(22:2(13Z,16Z)/P-18:0); PE(22:2(13Z,16Z)/P-18:1(11Z)); PE(22:2(13Z,16Z)/P-18:1(9Z)); PE(22:4(7Z,10Z,13Z,16Z)/14:0); PE(22:4(7Z,10Z,13Z,16Z)/14:1(9Z)); PE(22:4(7Z,10Z,13Z,16Z)/15:0); PE(22:4(7Z,10Z,13Z,16Z)/16:0); PE(22:4(7Z,10Z,13Z,16Z)/16:1(9Z)); PE(22:4(7Z,10Z,13Z,16Z)/18:0); PE(22:4(7Z,10Z,13Z,16Z)/18:1(11Z)); PE(22:4(7Z,10Z,13Z,16Z)/18:1(9Z)); PE(22:4(7Z,10Z,13Z,16Z)/18:2(9Z,12Z)); PE(22:4(7Z,10Z,13Z,16Z)/18:3(6Z,9Z,12Z)); PE(22:4(7Z,10Z,13Z,16Z)/18:3(9Z,12Z,15Z)); PE(22:4(7Z,10Z,13Z,16Z)/18:4(6Z,9Z,12Z,15Z)); PE(22:4(7Z,10Z,13Z,16Z)/20:0); PE(22:4(7Z,10Z,13Z,16Z)/20:1(11Z)); PE(22:4(7Z,10Z,13Z,16Z)/20:2(11Z,14Z)); PE(22:4(7Z,10Z,13Z,16Z)/20:3(5Z,8Z,11Z)); PE(22:4(7Z,10Z,13Z,16Z)/20:4(5Z,8Z,11Z,14Z)); PE(22:4(7Z,10Z,13Z,16Z)/20:4(8Z,11Z,14Z,17Z)); PE(22:4(7Z,10Z,13Z,16Z)/20:5(5Z,8Z,11Z,14Z,17Z)); PE(22:4(7Z,10Z,13Z,16Z)/22:0); PE(22:4(7Z,10Z,13Z,16Z)/22:1(13Z)); PE(22:4(7Z,10Z,13Z,16Z)/22:2(13Z,16Z)); PE(22:4(7Z,10Z,13Z,16Z)/22:4(7Z,10Z,13Z,16Z)); PE(22:4(7Z,10Z,13Z,16Z)/22:5(4Z,7Z,10Z,13Z,16Z)); PE(22:4(7Z,10Z,13Z,16Z)/22:5(7Z,10Z,13Z,16Z,19Z)); PE(22:4(7Z,10Z,13Z,16Z)/22:6(4Z,7Z,10Z,13Z,16Z,19Z)); PE(22:4(7Z,10Z,13Z,16Z)/24:0); PE(22:4(7Z,10Z,13Z,16Z)/24:1(15Z)); PE(22:4(7Z,10Z,13Z,16Z)/20:3(8Z,11Z,14Z)); PE(22:4(7Z,10Z,13Z,16Z)/P-16:0); PE(22:4(7Z,10Z,13Z,16Z)/P-18:0); PE(22:4(7Z,10Z,13Z,16Z)/P-18:1(11Z)); PE(22:4(7Z,10Z,13Z,16Z)/P-18:1(9Z)); PE(22:5(4Z,7Z,10Z,13Z,16Z)/14:0); PE(22:5(4Z,7Z,10Z,13Z,16Z)/14:1(9Z)); PE(22:5(4Z,7Z,10Z,13Z,16Z)/15:0); PE(22:5(4Z,7Z,10Z,13Z,16Z)/16:0); PE(22:5(4Z,7Z,10Z,13Z,16Z)/16:1(9Z)); PE(22:5(4Z,7Z,10Z,13Z,16Z)/18:0); PE(22:5(4Z,7Z,10Z,13Z,16Z)/18:1(11Z)); PE(22:5(4Z,7Z,10Z,13Z,16Z)/18:1(9Z)); PE(22:5(4Z,7Z,10Z,13Z,16Z)/18:2(9Z,12Z)); PE(22:5(4Z,7Z,10Z,13Z,16Z)/18:3(6Z,9Z,12Z)); PE(22:5(4Z,7Z,10Z,13Z,16Z)/18:3(9Z,12Z,15Z)); PE(22:5(4Z,7Z,10Z,13Z,16Z)/18:4(6Z,9Z,12Z,15Z)); PE(22:5(4Z,7Z,10Z,13Z,16Z)/20:0); PE(22:5(4Z,7Z,10Z,13Z,16Z)/20:1(11Z)); PE(22:5(4Z,7Z,10Z,13Z,16Z)/20:2(11Z,14Z)); PE(22:5(4Z,7Z,10Z,13Z,16Z)/20:3(5Z,8Z,11Z)); PE(22:5(4Z,7Z,10Z,13Z,16Z)/20:3(8Z,11Z,14Z)); PE(22:5(4Z,7Z,10Z,13Z,16Z)/20:4(5Z,8Z,11Z,14Z)); PE(22:5(4Z,7Z,10Z,13Z,16Z)/20:4(8Z,11Z,14Z,17Z)); PE(22:5(4Z,7Z,10Z,13Z,16Z)/20:5(5Z,8Z,11Z,14Z,17Z)); PE(22:5(4Z,7Z,10Z,13Z,16Z)/22:0); PE(22:5(4Z,7Z,10Z,13Z,16Z)/22:1(13Z)); PE(22:5(4Z,7Z,10Z,13Z,16Z)/22:2(13Z,16Z)); PE(22:5(4Z,7Z,10Z,13Z,16Z)/22:4(7Z,10Z,13Z,16Z)); PE(22:5(4Z,7Z,10Z,13Z,16Z)/22:5(4Z,7Z,10Z,13Z,16Z)); PE(22:5(4Z,7Z,10Z,13Z,16Z)/22:5(7Z,10Z,13Z,16Z,19Z)); PE(22:5(4Z,7Z,10Z,13Z,16Z)/22:6(4Z,7Z,10Z,13Z,16Z,19Z)); PE(22:5(4Z,7Z,10Z,13Z,16Z)/24:0); PE(22:5(4Z,7Z,10Z,13Z,16Z)/24:1(15Z)); PE(22:5(4Z,7Z,10Z,13Z,16Z)/P-16:0); PE(22:5(4Z,7Z,10Z,13Z,16Z)/P-18:0); PE(22:5(4Z,7Z,10Z,13Z,16Z)/P-18:1(11Z)); PE(22:5(4Z,7Z,10Z,13Z,16Z)/P-18:1(9Z)); PE(22:5(7Z,10Z,13Z,16Z,19Z)/14:0); PE(22:5(7Z,10Z,13Z,16Z,19Z)/14:1(9Z)); PE(22:5(7Z,10Z,13Z,16Z,19Z)/15:0); PE(22:5(7Z,10Z,13Z,16Z,19Z)/16:0); PE(22:5(7Z,10Z,13Z,16Z,19Z)/16:1(9Z)); PE(22:5(7Z,10Z,13Z,16Z,19Z)/18:0); PE(22:5(7Z,10Z,13Z,16Z,19Z)/18:1(11Z)); PE(22:5(7Z,10Z,13Z,16Z,19Z)/18:1(9Z)); PE(22:5(7Z,10Z,13Z,16Z,19Z)/18:2(9Z,12Z)); PE(22:5(7Z,10Z,13Z,16Z,19Z)/18:3(6Z,9Z,12Z)); PE(22:5(7Z,10Z,13Z,16Z,19Z)/18:3(9Z,12Z,15Z)); PE(22:5(7Z,10Z,13Z,16Z,19Z)/18:4(6Z,9Z,12Z,15Z)); PE(22:5(7Z,10Z,13Z,16Z,19Z)/20:0); PE(22:5(7Z,10Z,13Z,16Z,19Z)/20:1(11Z)); PE(22:5(7Z,10Z,13Z,16Z,19Z)/20:2(11Z,14Z)); PE(22:5(7Z,10Z,13Z,16Z,19Z)/20:3(5Z,8Z,11Z)); PE(22:5(7Z,10Z,13Z,16Z,19Z)/20:3(8Z,11Z,14Z)); PE(22:5(7Z,10Z,13Z,16Z,19Z)/20:4(5Z,8Z,11Z,14Z)); PE(22:5(7Z,10Z,13Z,16Z,19Z)/20:4(8Z,11Z,14Z,17Z)); PE(22:5(7Z,10Z,13Z,16Z,19Z)/20:5(5Z,8Z,11Z,14Z,17Z)); PE(22:5(7Z,10Z,13Z,16Z,19Z)/22:0); PE(22:5(7Z,10Z,13Z,16Z,19Z)/22:1(13Z)); PE(22:5(7Z,10Z,13Z,16Z,19Z)/22:2(13Z,16Z)); PE(22:5(7Z,10Z,13Z,16Z,19Z)/22:4(7Z,10Z,13Z,16Z)); PE(22:5(7Z,10Z,13Z,16Z,19Z)/22:5(4Z,7Z,10Z,13Z,16Z)); PE(22:5(7Z,10Z,13Z,16Z,19Z)/22:5(7Z,10Z,13Z,16Z,19Z)); PE(22:5(7Z,10Z,13Z,16Z,19Z)/22:6(4Z,7Z,10Z,13Z,16Z,19Z)); PE(22:5(7Z,10Z,13Z,16Z,19Z)/24:0); PE(22:5(7Z,10Z,13Z,16Z,19Z)/24:1(15Z)); PE(22:5(7Z,10Z,13Z,16Z,19Z)/P-16:0); PE(22:5(7Z,10Z,13Z,16Z,19Z)/P-18:0); PE(22:5(7Z,10Z,13Z,16Z,19Z)/P-18:1(11Z)); PE(22:5(7Z,10Z,13Z,16Z,19Z)/P-18:1(9Z)); PE(22:6(4Z,7Z,10Z,13Z,16Z,19Z)/14:0); PE(22:6(4Z,7Z,10Z,13Z,16Z,19Z)/14:1(9Z)); PE(22:6(4Z,7Z,10Z,13Z,16Z,19Z)/15:0); PE(22:6(4Z,7Z,10Z,13Z,16Z,19Z)/16:0); PE(22:6(4Z,7Z,10Z,13Z,16Z,19Z)/16:1(9Z)); PE(22:6(4Z,7Z,10Z,13Z,16Z,19Z)/18:0); PE(22:6(4Z,7Z,10Z,13Z,16Z,19Z)/18:1(11Z)); PE(22:6(4Z,7Z,10Z,13Z,16Z,19Z)/18:1(9Z)); PE(22:6(4Z,7Z,10Z,13Z,16Z,19Z)/18:2(9Z,12Z)); PE(22:6(4Z,7Z,10Z,13Z,16Z,19Z)/18:3(6Z,9Z,12Z)); PE(22:6(4Z,7Z,10Z,13Z,16Z,19Z)/18:3(9Z,12Z,15Z)); PE(22:6(4Z,7Z,10Z,13Z,16Z,19Z)/18:4(6Z,9Z,12Z,15Z)); PE(22:6(4Z,7Z,10Z,13Z,16Z,19Z)/20:0); PE(22:6(4Z,7Z,10Z,13Z,16Z,19Z)/20:1(11Z)); PE(22:6(4Z,7Z,10Z,13Z,16Z,19Z)/20:2(11Z,14Z)); PE(22:6(4Z,7Z,10Z,13Z,16Z,19Z)/20:3(5Z,8Z,11Z)); PE(22:6(4Z,7Z,10Z,13Z,16Z,19Z)/20:3(8Z,11Z,14Z)); PE(22:6(4Z,7Z,10Z,13Z,16Z,19Z)/20:4(5Z,8Z,11Z,14Z)); PE(22:6(4Z,7Z,10Z,13Z,16Z,19Z)/20:4(8Z,11Z,14Z,17Z)); PE(22:6(4Z,7Z,10Z,13Z,16Z,19Z)/20:5(5Z,8Z,11Z,14Z,17Z)); PE(22:6(4Z,7Z,10Z,13Z,16Z,19Z)/22:0); PE(22:6(4Z,7Z,10Z,13Z,16Z,19Z)/22:1(13Z)); PE(22:6(4Z,7Z,10Z,13Z,16Z,19Z)/22:2(13Z,16Z)); PE(22:6(4Z,7Z,10Z,13Z,16Z,19Z)/22:4(7Z,10Z,13Z,16Z)); PE(22:6(4Z,7Z,10Z,13Z,16Z,19Z)/22:5(4Z,7Z,10Z,13Z,16Z)); PE(22:6(4Z,7Z,10Z,13Z,16Z,19Z)/22:5(7Z,10Z,13Z,16Z,19Z)); PE(22:6(4Z,7Z,10Z,13Z,16Z,19Z)/22:6(4Z,7Z,10Z,13Z,16Z,19Z)); PE(22:6(4Z,7Z,10Z,13Z,16Z,19Z)/24:0); PE(22:6(4Z,7Z,10Z,13Z,16Z,19Z)/24:1(15Z)); PE(22:6(4Z,7Z,10Z,13Z,16Z,19Z)/P-16:0); PE(22:6(4Z,7Z,10Z,13Z,16Z,19Z)/P-18:0); PE(22:6(4Z,7Z,10Z,13Z,16Z,19Z)/P-18:1(11Z)); PE(22:6(4Z,7Z,10Z,13Z,16Z,19Z)/P-18:1(9Z)); PE(24:0/14:0); PE(24:0/14:1(9Z)); PE(24:0/15:0); PE(24:0/16:0); PE(24:0/16:1(9Z)); PE(24:0/18:0); PE(24:0/18:1(11Z)); PE(24:0/18:1(9Z)); PE(24:0/18:2(9Z,12Z)); PE(24:0/18:3(6Z,9Z,12Z)); PE(24:0/18:3(9Z,12Z,15Z)); PE(24:0/18:4(6Z,9Z,12Z,15Z)); PE(24:0/20:0); PE(24:0/20:1(11Z)); PE(24:0/20:2(11Z,14Z))